One subsystem of Model Exported from COBRA Toolbox (hongzhonglu/yeast_GEM_multi_omics_analysis), a genome-scale metabolic model of Saccharomyces cerevisiae S288C: 22 reactions and 24 genes.

1. 5'-methylthioadenosine phosphorylase
   5'-S-methyl-5'-thioadenosine + phosphate → adenine + S-methyl-5-thio-alpha-D-ribose 1-phosphate  (cytoplasm)
   Genes: MEU1 [YLR017W]

2. 5-methylthioribose-1-phosphate isomerase
   S-methyl-5-thio-alpha-D-ribose 1-phosphate ⇌ S-methyl-5-thio-D-ribulose 1-phosphate  (cytoplasm)
   Genes: MRI1 [YPR118W]

3. 5-methylthio-5-deoxy-D-ribulose 1-phosphate dehydratase
   S-methyl-5-thio-D-ribulose 1-phosphate → 5-(methylsulfanyl)-2,3-dioxopentyl phosphate + H2O  (cytoplasm)
   Genes: MDE1 [YJR024C]
   Note: MetaNetX ID curated (PR #220)

4. 2,3-diketo-5-methylthio-1-phosphopentane degradation reaction
   5-(methylsulfanyl)-2,3-dioxopentyl phosphate + 3 H2O → 4-methylthio-2-oxobutanoate + formate + 6 H+ + phosphate  (cytoplasm)
   Genes: UTR4 [YEL038W] and ADI1 [YMR009W]

5. 2-keto-4-methylthiobutyrate transamination
   4-methylthio-2-oxobutanoate + L-glutamate → 2-oxoglutarate + L-methionine  (cytoplasm)
   Genes: BAT1 [YHR208W] or BAT2 [YJR148W] or ARO8 [YGL202W] or ARO9 [YHR137W]

6. 2-aminobutanoate:2-oxoglutarate aminotransferase
   2-oxobutanoate + L-glutamate ⇌ 2-oxoglutarate + 2-aminobutanoate  (cytoplasm)
   Note: added after the Biolog update (PR #149); 2-aminobutanoate_N Source

7. methionine adenosyltransferase
   ATP + H2O + L-methionine → diphosphate + phosphate + S-adenosyl-L-methionine  (cytoplasm)
   Genes: SAM2 [YDR502C] or SAM1 [YLR180W]

8. diphthine synthase
   2-(3-amino-3-carboxypropyl)-L-histidine + S-adenosyl-L-methionine → 2-[3-carboxy-3-(methylammonio)propyl]-L-histidine + H+ + S-adenosyl-L-homocysteine  (cytoplasm)
   Genes: DPH5 [YLR172C]

9. adenosylhomocysteinase
   H2O + S-adenosyl-L-homocysteine → adenosine + L-homocysteine  (cytoplasm)
   Genes: SAH1 [YER043C]

10. 5-methyltetrahydropteroyltriglutamate-homocysteine S-methyltransferase
   5-methyltetrahydropteroyltri-L-glutamic acid + L-homocysteine → L-methionine + tetrahydropteroyltri-L-glutamic acid  (cytoplasm)
   Genes: MET6 [YER091C]

11. L-methionine:oxidized-thioredoxin S-oxidoreductase
   H2O + L-methionine + TRX1 disulphide ⇌ H+ + TRX1 + L-Methionine S-oxide  (cytoplasm)
   Genes: YKL069W
   Note: added after new annotation (PR #142) | model.S(601,3569) curated (PR #222)

12. N-Acyl-Aliphatic-L-Amino Acid Amidohydrolase
   H2O + N(alpha)-acetyl-L-methionine ⇌ acetate + L-methionine  (cytoplasm)
   Note: added after the Biolog update (PR #149); N(alpha)-acetyl-L-methionine_S Source

13. homocysteine S-methyltransferase
   L-homocysteine + S-adenosyl-L-methionine → H+ + L-methionine + S-adenosyl-L-homocysteine  (cytoplasm)
   Genes: MHT1 [YLL062C] or SAM4 [YPL273W]

14. methionine synthase
   5-methyltetrahydrofolate + L-homocysteine → L-methionine + THF  (cytoplasm)
   Genes: MET6 [YER091C]
   Note: model.S(601,584) curated (PR #222)

15. Iron sulfur cluster assembly protein 2, mitochondrial (Iron sulfur cluster scaffold protein 2)
   S-sulfanyl-[L-cysteine desulfurase] + [disordered-form [Fe-S] cluster scaffold protein] → S-sulfanyl-[cysteine desulfurase]-[disordered-form scaffold protein] complex  (cytoplasm)
   Genes: ISU2 [YOR226C] or ISU1 [YPL135W]
   Note: added after new annotation (PR #142)

16. 3-Sulfino-L-alanine 4-carboxy-lyase
   H2O + 3-sulfino-L-alanine → H+ + L-alanine + sulphite  (cytoplasm)

17. Amino-Acid N-Acetyltransferase
   coenzyme A + H+ + N-acetyl-L-cysteine ⇌ acetyl-CoA + L-cysteine  (cytoplasm)

18. homoserine O-trans-acetylase
   acetyl-CoA + L-homoserine → coenzyme A + O-acetyl-L-homoserine  (cytoplasm)
   Genes: MET2 [YNL277W]

19. O-acetylhomoserine (thiol)-lyase
   hydrogen sulfide + O-acetyl-L-homoserine → acetate + L-homocysteine  (cytoplasm)
   Genes: MET17 [YLR303W]
   Note: model.S(601,655) curated (PR #222)

20. O-succinylhomoserine lyase (L-cysteine)
   L-cysteine + O-succinyl-L-homoserine ⇌ H+ + L-cystathionine + succinate  (cytoplasm)
   Genes: HSU1 [YLL058W] or YML082W or CYS3 [YAL012W]

21. cystathionine g-lyase
   H2O + L-cystathionine → 2-oxobutanoate + ammonium + L-cysteine  (cytoplasm)
   Genes: CYS3 [YAL012W]

22. L-cysteate bisulfite-lyase (deaminating)
   H2O + L-cysteate → ammonium + H+ + pyruvate + sulphite  (cytoplasm)

Genes: UTR4, ADI1, BAT1, BAT2, ARO8, ARO9, MEU1, MET6, MDE1, MRI1, SAH1, CYS3, DPH5, MHT1, SAM4, MET2, SAM2, SAM1, MET17, HSU1, YML082W, YKL069W, ISU2, ISU1

Subsystem: Cysteine and methionine metabolism